Clostridium difficile 630 (csbl/Jenior_CdifficileGENRE_2021): Lysine biosynthesis
Organism: Clostridioides difficile 630
7 reactions and 4 genes.
The model file names no subsystems; reactions are grouped by the subsystem or pathway that their identifiers have in BiGG, VMH, KEGG or MetaCyc, so a group may be only a fragment of its pathway.

reaction | equation | compartment | EC | gene rule | PMID
rxn03030_c: Acetyl-CoA:L-2,3,4,5-tetrahydrodipicolinate N2-acetyltransferase | H2O + Acetyl-CoA + tetrahydrodipicolinate <-> CoA + L-2-Acetamido-6-oxopimelate | cytosol | 2.3.1.89 | 272563.8.peg.3380 | -
rxn01974_c: LL-2,6-Diaminoheptanedioate 2-epimerase | LL-2,6-Diaminopimelate <-> meso-2,6-Diaminopimelate | cytosol | 5.1.1.7 | 272563.8.peg.2715 | -
rxn00313_c: meso-2,6-diaminoheptanedioate carboxy-lyase (L-lysine-forming) | H+ + meso-2,6-Diaminopimelate -> CO2 + L-Lysine | cytosol | 4.1.1.20 | 272563.8.peg.1897 or 272563.8.peg.2160 | -
rxn02011_c: UDP-N-acetylmuramoyl-L-alanyl-D-glutamate:(L)-meso-2,6-diaminoheptanedioate gamma-ligase (ADP-forming) | ATP + meso-2,6-Diaminopimelate + UDP-N-acetylmuramoyl-L-alanyl-D-glutamate -> ADP + Phosphate + H+ + UDP-N-acetylmuramoyl-L-alanyl-D-gamma-glutamyl-meso-2-6-diaminopimelate | cytosol | 6.3.2.13 | - | -
rxn13914_c: UDP-N-acetylmuramoyl-L-alanyl-D-glutamyl-meso-2,6-diaminoheptanedioate:D-alanyl-D-alanine ligase(ADP-forming) | ATP + Ala-Ala + UDP-N-acetylmuramoyl-L-alanyl-D-gamma-glutamyl-meso-2-6-diaminopimelate -> ADP + Phosphate + H+ + UDP-N-acetylmuramoyl-L-alanyl-D-glutamyl-6-carboxy-L-lysyl-D-alanyl- D-alanine | cytosol | 6.3.2.10, 6.3.2.15 | - | -
rxn03164_c: UDP-N-acetylmuramoyl-L-alanyl-D-glutamyl-meso-2,6-diaminoheptanedioate:D-alanyl-D-alanine ligase(ADP-forming) | ATP + Ala-Ala + UDP-N-acetylmuramoyl-L-alanyl-D-gamma-glutamyl-meso-2-6-diaminopimelate -> ADP + Phosphate + H+ + UDP-N-acetylmuramoyl-L-alanyl-D-glutamyl-6-carboxy-L-lysyl-D-alanyl- D-alanine | cytosol | 6.3.2.10, 6.3.2.15 | - | -
rxn02928_c: 2,3,4,5-Tetrahydrodipicolinate:NAD+ oxidoreductase | NAD + tetrahydrodipicolinate <-> NADH + H+ + Dihydrodipicolinate | cytosol | 1.3.1.26 | - | -

Genes: 272563.8.peg.3380, 272563.8.peg.2715, 272563.8.peg.1897, 272563.8.peg.2160